Cardiolipin Biosynthesis CL(a-13:0/a-15:0/a-13:0/a-17:0) (SMP0043988, PW044892)

Organism: Homo sapiens
Category: Disease

Summary:
Cardiolipin (CL) is an important component of the inner mitochondrial membrane where it constitutes about 20% of the total lipid composition. It is essential for the optimal function of numerous enzymes that are involved in mitochondrial energy metabolism. (Wikipedia) Cardiolipin biosynthesis occurs mainly in the mitochondria, but there also exists an alternative synthesis route for CDP-diacylglycerol that takes place in the endoplasmic reticulum. This second route may supplement this pathway. All membrane-localized enzymes are coloured dark green in the image. First, dihydroxyacetone phosphate (or glycerone phosphate) from glycolysis is used by the cytosolic enzyme glycerol-3-phosphate dehydrogenase [NAD(+)] to synthesize sn-glycerol 3-phosphate. Second, the mitochondrial outer membrane enzyme glycerol-3-phosphate acyltransferase esterifies an acyl-group to the sn-1 position of sn-glycerol 3-phosphate to form 1-acyl-sn-glycerol 3-phosphate (lysophosphatidic acid or LPA). Third, the enzyme 1-acyl-sn-glycerol-3-phosphate acyltransferase converts LPA into phosphatidic acid (PA or 1,2-diacyl-sn-glycerol 3-phosphate) by esterifying an acyl-group to the sn-2 position of the glycerol backbone. PA is then transferred to the inner mitochondrial membrane to continue cardiolipin synthesis. Fourth, magnesium-dependent phosphatidate cytidylyltransferase catalyzes the conversion of PA into CDP-diacylglycerol. Fifth, CDP-diacylglycerol--glycerol-3-phosphate 3-phosphatidyltransferase synthesizes phosphatidylglycerophosphate (PGP). Sixth, phosphatidylglycerophosphatase and protein-tyrosine phosphatase dephosphorylates PGP to form phosphatidylglycerol (PG). Last, cardiolipin synthase catalyzes the synthesis of cardiolipin by transferring a phosphatidyl group from a second CDP-diacylglycerol to PG. It requires a divalent metal cation cofactor. Newly synthesized cardiolipins undergo remodeling, a process carried out by the enzyme tafazzin. A mutated tafazzin gene disrupts this post-synthetic remodeling and causes Barth syndrome (BTHS), an X-linked human disease (PMID: 16973164). BTHS patients seem to lack acyl specificity and consequently, many potential cardiolipin species can exist (PMID: 16226238).

Reactions:
1. NADH + Dihydroxyacetone phosphate + Hydrogen Ion => NAD + Glycerol 3-phosphate; catalyst: Glycerol-3-phosphate dehydrogenase [NAD(+)], cytoplasmic (GPD1)
2. Anteisotridecanoyl-CoA + Glycerol 3-phosphate => Coenzyme A + LPA(a-13:0/0:0); catalyst: Glycerol-3-phosphate acyltransferase 1, mitochondrial (GPAM)
3. Anteisopentadecanoyl-CoA + LPA(a-13:0/0:0) => Coenzyme A + PA(a-13:0/a-15:0); catalyst: 1-acyl-sn-glycerol-3-phosphate acyltransferase epsilon (AGPAT5)
4. Cytidine triphosphate + PA(a-13:0/a-15:0) => CDP-DG(a-13:0/a-15:0) + Pyrophosphate; catalyst: Phosphatidate cytidylyltransferase 2 (CDS2); EC 2.7.7.41
5. CDP-DG(a-13:0/a-15:0) + Glycerol 3-phosphate => Cytidine monophosphate + PGP(a-13:0/a-15:0); catalyst: CDP-diacylglycerol--glycerol-3-phosphate 3-phosphatidyltransferase, mitochondrial (PGS1); EC 2.7.8.5
6. Water + PGP(a-13:0/a-15:0) => PG(a-13:0/a-15:0) + Phosphate; catalyst: Phosphatidylglycerophosphatase and protein-tyrosine phosphatase 1 (PTPMT1)
7. PG(a-13:0/a-15:0) + CDP-DG(a-13:0/a-17:0) => Cytidine monophosphate + CL(a-13:0/a-15:0/a-13:0/a-17:0); catalyst: Cardiolipin synthase (CRLS1)

Linked pathways:
Glycolysis via Dihydroxyacetone phosphate

Proteins:
Phosphatidate cytidylyltransferase 2 (CDS2, O95674); Cardiolipin synthase (CRLS1, Q9UJA2); CDP-diacylglycerol--glycerol-3-phosphate 3-phosphatidyltransferase, mitochondrial (PGS1, Q32NB8); Glycerol-3-phosphate acyltransferase 1, mitochondrial (GPAM, Q9HCL2); Glycerol-3-phosphate dehydrogenase [NAD(+)], cytoplasmic (GPD1, P21695); Phosphatidylglycerophosphatase and protein-tyrosine phosphatase 1 (PTPMT1, Q8WUK0); 1-acyl-sn-glycerol-3-phosphate acyltransferase epsilon (AGPAT5, Q9NUQ2)

Metabolites:
Anteisopentadecanoyl-CoA; Anteisotridecanoyl-CoA; CDP-DG(a-13:0/a-15:0); CDP-DG(a-13:0/a-17:0); CL(a-13:0/a-15:0/a-13:0/a-17:0); Coenzyme A; Cytidine monophosphate; Cytidine triphosphate; Dihydroxyacetone phosphate; Glycerol 3-phosphate; Hydrogen Ion; LPA(a-13:0/0:0); NAD; NADH; PA(a-13:0/a-15:0); PG(a-13:0/a-15:0); PGP(a-13:0/a-15:0); Phosphate; Pyrophosphate; Water

References:
PMID 16678169, PMID 21173190, PMID 22409430, PMID 18238778, PMID 16460752, PMID 24549054, PMID 7772607, PMID 14702039, PMID 17974005